A KEGG organism pathway
Organism: Bacillus thuringiensis serovar thuringiensis IS5056 (Prokaryotes > Bacteria > Bacilli > Bacillus)
Genes are placed on KEGG's reference pathway by orthology. The organism may not use every step.
Only part of this genome's gene assignments is listed here.

Reaction sequence 1:
(1) Nitrate => Nitrite. Nitrite + Acceptor + H2O <=> Nitrate + Reduced acceptor (R00798, EC 1.7.99.-). Catalysed by nitrate reductase / nitrite oxidoreductase, alpha subunit: H175_ch2097; nitrate reductase / nitrite oxidoreductase, beta subunit: H175_ch2098; nitrate reductase gamma subunit: H175_ch2100. Alternatively: Nitrate + Hydroquinone <=> Nitrite + Quinone + H2O (R09497, EC 1.7.5.1). Catalysed by nitrate reductase / nitrite oxidoreductase, alpha subunit: H175_ch2097; nitrate reductase / nitrite oxidoreductase, beta subunit: H175_ch2098; nitrate reductase gamma subunit: H175_ch2100.
(2) Nitrite => Ammonia. Ammonia + 3 NAD+ + 2 H2O <=> Nitrite + 3 NADH + 3 H+ (R00787, EC 1.7.1.4). Catalysed by nitrite reductase [NAD(P)H] small subunit: H175_ch2114.

Further reactions:
* Nitrite => Ammonia. Ammonia + 3 NADP+ + 2 H2O <=> Nitrite + 3 NADPH + 3 H+ (R00789, EC 1.7.1.4). Catalysed by nitrite reductase [NAD(P)H] small subunit: H175_ch2114.
* Carbamoyl phosphate => Carbamate. ATP + Carbamate <=> ADP + Carbamoyl phosphate (R01395, EC 2.7.2.2). Catalysed by carbamate kinase: H175_ch0353.
* Ammonia => L-Glutamine. ATP + L-Glutamate + Ammonia <=> ADP + Orthophosphate + L-Glutamine (R00253, EC 6.3.1.2). Catalysed by glutamine synthetase: H175_ch3700.
* L-Glutamate <=> Ammonia. L-Glutamate + NADP+ + H2O <=> 2-Oxoglutarate + Ammonia + NADPH + H+ (R00248, EC 1.4.1.13). Catalysed by glutamate synthase (NADPH) large chain: H175_ch0455.
* L-Glutamine => L-Glutamate. 2 L-Glutamate + NADP+ <=> L-Glutamine + 2-Oxoglutarate + NADPH + H+ (R00114, EC 1.4.1.13). Catalysed by glutamate synthase (NADPH) large chain: H175_ch0455.
* CO2 => HCO3-. HCO3- + H+ <=> CO2 + H2O (R10092, EC 4.2.1.1). Catalysed by carbonic anhydrase: H175_ch4906.
* Formamide => Ammonia + Formate. Formamide + H2O <=> Formate + Ammonia (R00524, EC 3.5.1.49). Catalysed by formamidase: H175_ch4005.

Other genes on the map:
* H175_ch2107: Nitrate/nitrite transporter [K02575]

This pathway is Nitrogen metabolism - Bacillus thuringiensis serovar thuringiensis IS5056.
KEGG pathway btht00910
Class: Metabolism > Energy metabolism

The biological process of the nitrogen cycle is a complex interplay among different microorganisms catalyzing different reactions, where nitrogen is found in various oxidation states ranging from +5 in nitrate to -3 in ammonia. The core nitrogen cycle involves four reduction pathways and two oxidation pathways. Nitrogen fixation is the process of reducing atmospheric molecular nitrogen to ammonia, a biologically useful reduced form incorporated into amino acids and other vital compounds. The ability of fixing atmospheric nitrogen by the nitrogenase enzyme complex is present in restricted prokaryotes (diazotrophs). The other reduction pathways are assimilatory nitrate reduction and dissimilatory nitrate reduction both for conversion to ammonia, and denitrification. Denitrification is a respiration in which nitrate or nitrite is reduced as a terminal electron acceptor under low oxygen or anoxic conditions, producing gaseous nitrogen compounds (N2, NO and N2O) to the atmosphere. The two oxidation pathways are nitrification and anaerobic ammonium oxidation (anammox). Nitrification is the oxidation of ammonia (NH3) with oxygen into nitrite followed by the oxidation of nitrite into nitrate. The first step is performed by ammonia-oxidizing microorganisms (e.g., Nitrosomonas and Nitrosococcus) and the second step by nitrite-oxidizing microorganisms (e.g., Nitrobacter). Anammox is a biochemical process of oxidizing ammonium (NH4+) into dinitrogen gas (N2) using nitrite as an electron acceptor. It occurs in the anammoxosome, a membrane bound compartment inside the cytoplasm, of anammox bacteria (e.g., Planctomycetes).
